Transport in an organism or community that the file does not name
Subsystem of Model Exported from COBRA Toolbox (HaijiaoShi/BIM), a genome-scale metabolic model of an organism or community that the file does not name. It holds 110 reactions and 84 genes.
The model file names no subsystems; reactions are grouped by the subsystem or pathway that their identifiers have in BiGG, VMH, KEGG or MetaCyc, so a group may be only a fragment of its pathway.

1. Acetyl-CoA:D-glucosamine-1-phosphate N-acetyltransferase
   Acetyl-CoA + alpha-D-Glucosamine => N-Acetyl-alpha-D-glucosamine 1-phosphate + CoA  (cytosol)
   Genes: RTMO02942

2. Transport of metabolite glc__D_e
   ATP [cytosol] + C00029 [extracellular space] + Water [cytosol] => ADP [cytosol] + D-Glucose [cytosol] + H+ [cytosol] + Orthophosphate [cytosol]
   Genes: RTMO05957

3. Transport of metabolite fe2_e
   ATP [cytosol] + C14818 [extracellular space] + Water [cytosol] => ADP [cytosol] + Fe2+ [cytosol] + H+ [cytosol] + Orthophosphate [cytosol]
   Genes: RTMO05958

4. Transport of metabolite thm_e
   ATP [cytosol] + Water [cytosol] + Thiamin [extracellular space] => ADP [cytosol] + H+ [cytosol] + Orthophosphate [cytosol] + Thiamin [cytosol]
   Genes: RTMO05962

5. Transport of metabolite cobalt2_e
   ATP [cytosol] + C00080 [extracellular space] + Water [cytosol] => ADP [cytosol] + Cobalt [cytosol] + H+ [cytosol] + Orthophosphate [cytosol]
   Genes: RTMO05963

6. Transport of metabolite cl_e
   Chloride [extracellular space] => Chloride [cytosol]
   Genes: RTMO05998

7. Transport of metabolite pydx5p_e
   Pyridoxal phosphate [cytosol] => Pyridoxal phosphate [extracellular space]
   Genes: RTMO05999

8. Transport of metabolite Biomass_e
   1-(5'-Phosphoribosyl)-5-formamido-4-imidazolecarboxamide [cytosol] => Biomass [extracellular space]
   Genes: RTMO06001

9. D-Glucose PTS transport
   C00029 [extracellular space] + Phosphoenolpyruvate [cytosol] => Glucose 6-phosphate [cytosol] + Pyruvate [cytosol]
   Genes: RTMO06003

10. Transport of D-fructose via PTS
   D-Fructose [extracellular space] + Phosphoenolpyruvate [cytosol] => D-Fructose 6-phosphate [cytosol] + Pyruvate [cytosol]
   Genes: RTMO06004

11. Transport of L-arabinose via ABC transporter
   L-arabinose [extracellular space] + ATP [cytosol] + Water [cytosol] => ADP [cytosol] + L-Arabinose [cytosol] + H+ [cytosol] + Orthophosphate [cytosol]
   Genes: RTMO06005

12. Transport of D-xylose via ABC transport
   ATP [cytosol] + Water [cytosol] + D-xylose [extracellular space] => ADP [cytosol] + H+ [cytosol] + Orthophosphate [cytosol] + D-Xylose [cytosol]
   Genes: RTMO06006

13. Transport of D-galactose via abc transport
   ATP [cytosol] + D-Galactose [extracellular space] + Water [cytosol] => ADP [cytosol] + D-Galactose [cytosol] + H+ [cytosol] + Orthophosphate [cytosol]
   Genes: RTMO06007

14. Transport of Mannitol via PTS
   Mannitol [extracellular space] + Phosphoenolpyruvate [cytosol] => D-Mannitol [cytosol] + Pyruvate [cytosol]
   Genes: RTMO06008

15. Transport of cellobiose vis pts
   Cellobiose [extracellular space] + Phosphoenolpyruvate [cytosol] => 6-Phospho-beta-D-glucosyl-(1,4)-D-glucose [cytosol] + Pyruvate [cytosol]
   Genes: RTMO06009

16. Transport of sucrose via pts
   Phosphoenolpyruvate [cytosol] + Sucrose [extracellular space] => H+ [cytosol] + Pyruvate [cytosol] + Sucrose 6-phosphate [cytosol]
   Genes: RTMO06010

17. Transport of D-Ribose via ABC transport
   ATP [cytosol] + Water [cytosol] + D-Ribose [extracellular space] => ADP [cytosol] + H+ [cytosol] + Orthophosphate [cytosol] + D-Ribose [cytosol]
   Genes: RTMO06012

18. Mannose transport via PTS
   D-Mannose [extracellular space] + Phosphoenolpyruvate [cytosol] => D-Mannose-6-phosphate [cytosol] + Pyruvate [cytosol]
   Genes: RTMO06013

19. Transport of D-sorbitol via pts
   Phosphoenolpyruvate [cytosol] + D-Sorbitol [extracellular space] => H+ [cytosol] + Pyruvate [cytosol] + D-Sorbitol 6-phosphate [cytosol]
   Genes: RTMO06014

20. Transport of N-Acetyl-D-glucosamine via pts
   N-Acetyl-D-glucosamine [extracellular space] + Phosphoenolpyruvate [cytosol] => N-Acetyl-D-glucosamine [cytosol] + Pyruvate [cytosol]
   Genes: RTMO06016

21. Transport of arbutin via pts
   Arbutin [extracellular space] + Phosphoenolpyruvate [cytosol] => Arbutin 6-phosphate [cytosol] + H+ [cytosol] + Pyruvate [cytosol]
   Genes: RTMO06017

22. Salicin transport via PTS
   Phosphoenolpyruvate [cytosol] + Salicin [extracellular space] => Pyruvate [cytosol] + Salicin 6-phosphate [cytosol]
   Genes: RTMO06018

23. Transport of Matlose via ABC
   ATP [cytosol] + Water [cytosol] + Maltose [extracellular space] => ADP [cytosol] + H+ [cytosol] + Maltose [cytosol] + Orthophosphate [cytosol]
   Genes: RTMO06019

24. Transport of Maltose via PTS
   Maltose [extracellular space] + Phosphoenolpyruvate [cytosol] => Maltose [cytosol] + Pyruvate [cytosol]
   Genes: RTMO06020

25. Transport of Trehalose via PTS
   Phosphoenolpyruvate [cytosol] + Trehalose [extracellular space] => Pyruvate [cytosol] + Trehalose 6-phosphate [cytosol]
   Genes: RTMO06021

26. Transport of Melibiose via passive transport
   Proton [extracellular space] + Melibiose [extracellular space] => H+ [cytosol] + melibiose [cytosol]
   Genes: RTMO06026
   Note: Assumed passive transport

27. Turanose transport
   D-Turanose [extracellular space] => D-Turanose [cytosol]
   Genes: RTMO06029
   Note: Assumed reaction based on data

28. Transport of 2-Keto-D-gluconic acid passively
   2-Keto-D-gluconic acid [extracellular space] => 2-Keto-D-gluconic acid [cytosol]
   Genes: RTMO06031
   Note: Assumed reaction from experimental data and bioinformatic indication

29. Transport of 5-Dehydro-D-gluconate passively
   5-Dehydro-D-gluconate [extracellular space] => 5-Dehydro-D-gluconate [cytosol]
   Genes: RTMO06033
   Note: Assumed reaction from experimental data and bioinformatic indication

30. Transport of Methyl D-glucopyranoside passively
   Methyl D-glucopyranoside [extracellular space] => Methyl D-glucopyranoside [cytosol]
   Genes: RTMO06035
   Note: Assumed reaction from experimental data, though no confirmation on trasnport type

31. Transport of tag__D via PTS
   Phosphoenolpyruvate [cytosol] + D-tagatose [extracellular space] => H+ [cytosol] + Pyruvate [cytosol] + D-Tagatose 1-phosphate [cytosol]
   Genes: RTMO06038
   Note: Assumed reaction from experimental data and bioinformatic indication.

32. Transport of Amylose
   Amylose [extracellular space] => Amylose [cytosol]
   Genes: RTMO06041

33. Potassium transport via antiport
   Proton [extracellular space] + Potassium [cytosol] => H+ [cytosol] + Potassium [extracellular space]
   Genes: RTMO06050

34. Sulfate transport via proton symport
   Proton [extracellular space] + Sulfate [extracellular space] => H+ [cytosol] + Sulfate [cytosol]
   Genes: RTMO06055

35. Transport of Selenate via ABC transport
   ATP [cytosol] + Water [cytosol] + Selenate [extracellular space] => ADP [cytosol] + H+ [cytosol] + Orthophosphate [cytosol] + Selenate [cytosol]
   Genes: RTMO06075

36. Transport of Isomaltose via ABC transports
   ATP [cytosol] + Water [cytosol] + Isomaltose [extracellular space] => ADP [cytosol] + H+ [cytosol] + Isomaltose [cytosol] + Orthophosphate [cytosol]
   Genes: RTMO06079

37. Transport of L-Phenylalanine
   L-Phenylalanine [cytosol] => L-Phenylalanine [extracellular space]
   Genes: RTMO06097

38. Transport of L-Tryptophan
   L-Tryptophan [cytosol] => L-Tryptophan [extracellular space]
   Genes: RTMO06102

39. Transport of L-Glutamine
   ATP [cytosol] + L-Glutamine [extracellular space] + Water [cytosol] => ADP [cytosol] + L-Glutamine [cytosol] + H+ [cytosol] + Orthophosphate [cytosol]
   Genes: RTMO06120

40. Transport of NO2 via Proton symport
   Proton [extracellular space] + Nitrite [extracellular space] => H+ [cytosol] + Nitrite [cytosol]
   Genes: RTMO06162

41. Transport of urea via ABC
   ATP [cytosol] + Water [cytosol] + Urea [extracellular space] => ADP [cytosol] + H+ [cytosol] + Orthophosphate [cytosol] + Urea [cytosol]
   Genes: RTMO06194

42. Succinate dehydrogenase (No1)
   FADH2 [cytosol] + 2 Proton [extracellular space] + Menaquinone [cytosol] + 0.90334 prot_AOT13_RS17810 [cytosol] => FAD [cytosol] + 2 H+ [cytosol] + Menaquinol [cytosol]
   Genes: RTMO06046

43. Transport of NO3 via ABC (No1)
   ATP [cytosol] + Water [cytosol] + Nitrate [extracellular space] + 0.098214 prot_VK055_0230? [cytosol] => ADP [cytosol] + H+ [cytosol] + Nitrate [cytosol] + Orthophosphate [cytosol]
   Genes: RTMO06159

44. Transport of NO2 via ABC (No1)
   ATP [cytosol] + Water [cytosol] + Nitrite [extracellular space] + 0.098214 prot_VK055_0230? [cytosol] => ADP [cytosol] + H+ [cytosol] + Nitrite [cytosol] + Orthophosphate [cytosol]
   Genes: RTMO06161

45. Transport of metabolite ac_e
   Acetate [cytosol] => Acetate [extracellular space]
   Genes: RTMO05965

46. Transport of metabolite ac_e (reversible)
   Acetate [extracellular space] => Acetate [cytosol]
   Genes: RTMO05965

47. Transport of metabolite lac__D_e
   H+ [cytosol] + (R)-Lactate [cytosol] => Proton [extracellular space] + C00080 [extracellular space]
   Genes: RTMO05966

48. Transport of metabolite lac__D_e (reversible)
   Proton [extracellular space] + C00080 [extracellular space] => H+ [cytosol] + (R)-Lactate [cytosol]
   Genes: RTMO05966

49. Transport of metabolite lac__L_e
   H+ [cytosol] + (S)-Lactate [cytosol] => Proton [extracellular space] + C00080 [extracellular space]
   Genes: RTMO05968

50. Transport of metabolite lac__L_e (reversible)
   Proton [extracellular space] + C00080 [extracellular space] => H+ [cytosol] + (S)-Lactate [cytosol]
   Genes: RTMO05968

51. Transport of gentiobiose
   Gentiobiose [extracellular space] => Gentiobiose [cytosol]
   Genes: RTMO06027
   Note: Assumed passive transport

52. Transport of gentiobiose (reversible)
   Gentiobiose [cytosol] => Gentiobiose [extracellular space]
   Genes: RTMO06027
   Note: Assumed passive transport

53. Magnesium transport via channel
   Magnesium [cytosol] => Magnesium [extracellular space]
   Genes: RTMO06060

54. Magnesium transport via channel (reversible)
   Magnesium [extracellular space] => Magnesium [cytosol]
   Genes: RTMO06060

55. Transport of 3-Mercaptolactate
   Proton [extracellular space] + 3-Mercaptolactate [extracellular space] => H+ [cytosol] + 3-Mercaptolactate [cytosol]
   Genes: RTMO06071

56. Transport of 3-Mercaptolactate (reversible)
   H+ [cytosol] + 3-Mercaptolactate [cytosol] => Proton [extracellular space] + 3-Mercaptolactate [extracellular space]
   Genes: RTMO06071

57. Tansport of acmum via PTS
   N-Acetylmuramate [extracellular space] + Phosphoenolpyruvate [cytosol] => N-Acetylmuramic acid 6-phosphate [cytosol] + H+ [cytosol] + Pyruvate [cytosol]
   Genes: RTMO06073

58. Transport of Epimellibiose via proton symport
   Epimelibiose [extracellular space] + Proton [extracellular space] => Epimelibiose [cytosol] + H+ [cytosol]
   Genes: RTMO06076

59. Transport of Epimellibiose via proton symport (reversible)
   Epimelibiose [cytosol] + H+ [cytosol] => Epimelibiose [extracellular space] + Proton [extracellular space]
   Genes: RTMO06076

60. Transport of Methaneselenol
   Proton [extracellular space] + Methaneselenol [extracellular space] => H+ [cytosol] + Methaneselenol [cytosol]
   Genes: RTMO06077

61. Transport of Methaneselenol (reversible)
   H+ [cytosol] + Methaneselenol [cytosol] => Proton [extracellular space] + Methaneselenol [extracellular space]
   Genes: RTMO06077

62. Transport of Methylselenic acid
   Proton [extracellular space] + Methylselenic acid [extracellular space] => H+ [cytosol] + Methylselenic acid [cytosol]
   Genes: RTMO06078

63. Transport of Methylselenic acid (reversible)
   H+ [cytosol] + Methylselenic acid [cytosol] => Proton [extracellular space] + Methylselenic acid [extracellular space]
   Genes: RTMO06078

64. Transport of L-Alanine
   L-Alanine [cytosol] + H+ [cytosol] => L-Alanine [extracellular space] + Proton [extracellular space]
   Genes: RTMO06086 Closed in the default model.

65. Transport of L-Alanine (reversible)
   L-Alanine [extracellular space] + Proton [extracellular space] => L-Alanine [cytosol] + H+ [cytosol]
   Genes: RTMO06086

66. N-Acetylmuramoyl-Ala amidohydrolase (reversible)
   N-Acetylmuramate [extracellular space] + L-Alanine [cytosol] => N-Acetylmuramoyl-Ala; [cytosol] + Water [cytosol]

67. N-Acetylmuramoyl-Ala amidohydrolase
   N-Acetylmuramoyl-Ala; [cytosol] + Water [cytosol] => N-Acetylmuramate [extracellular space] + L-Alanine [cytosol]

68. Transport of L-Valine
   H+ [cytosol] + L-Valine [cytosol] => Proton [extracellular space] + L-Valine [extracellular space]
   Genes: RTMO06087

69. Transport of L-Valine
   ATP [cytosol] + Water [cytosol] + L-Valine [extracellular space] => ADP [cytosol] + H+ [cytosol] + Orthophosphate [cytosol] + L-Valine [cytosol]
   Genes: RTMO06088

70. Transport of L-Valine (reversible)
   Proton [extracellular space] + L-Valine [extracellular space] => H+ [cytosol] + L-Valine [cytosol]
   Genes: RTMO06087

71. Transport of L-Leucine
   ATP [cytosol] + Water [cytosol] + L-Leucine [extracellular space] => ADP [cytosol] + H+ [cytosol] + L-Leucine [cytosol] + Orthophosphate [cytosol]
   Genes: RTMO06089

72. Transport of L-Leucine
   H+ [cytosol] + L-Leucine [cytosol] => Proton [extracellular space] + L-Leucine [extracellular space]
   Genes: RTMO06090

73. Transport of L-Leucine (reversible)
   Proton [extracellular space] + L-Leucine [extracellular space] => H+ [cytosol] + L-Leucine [cytosol]
   Genes: RTMO06090

74. Transport of L-Isoleucine
   H+ [cytosol] + L-Isoleucine [extracellular space] => Proton [extracellular space] + L-Isoleucine [cytosol]
   Genes: RTMO06091 Closed in the default model.

75. Transport of L-Isoleucine (reversible)
   Proton [extracellular space] + L-Isoleucine [cytosol] => H+ [cytosol] + L-Isoleucine [extracellular space]
   Genes: RTMO06091

76. Transport of L-Isoleucine
   ATP [cytosol] + Water [cytosol] + L-Isoleucine [extracellular space] => ADP [cytosol] + H+ [cytosol] + L-Isoleucine [cytosol] + Orthophosphate [cytosol]
   Genes: RTMO06092

77. Transport of L-Serine
   H+ [cytosol] + L-Serine [cytosol] => Proton [extracellular space] + L-Serine [extracellular space]
   Genes: RTMO06094

78. Transport of L-Serine (reversible)
   Proton [extracellular space] + L-Serine [extracellular space] => H+ [cytosol] + L-Serine [cytosol]
   Genes: RTMO06094

79. Transport of L-Threonine
   H+ [cytosol] + L-Threonine [extracellular space] => Proton [extracellular space] + L-Threonine [cytosol]
   Genes: RTMO06095 Closed in the default model.

80. Transport of L-Threonine
   H+ [cytosol] + L-Threonine [cytosol] => Proton [extracellular space] + L-Threonine [extracellular space]
   Genes: RTMO06096 Closed in the default model.

81. Transport of L-Threonine (reversible)
   Proton [extracellular space] + L-Threonine [extracellular space] => H+ [cytosol] + L-Threonine [cytosol]
   Genes: RTMO06096

82. Transport of L-Threonine (reversible)
   Proton [extracellular space] + L-Threonine [cytosol] => H+ [cytosol] + L-Threonine [extracellular space]
   Genes: RTMO06095

83. Transport of L-Tyrosine
   H+ [cytosol] + L-Tyrosine [cytosol] => Proton [extracellular space] + L-Tyrosine [extracellular space]
   Genes: RTMO06100 Closed in the default model.

84. Transport of L-Tyrosine (reversible)
   Proton [extracellular space] + L-Tyrosine [extracellular space] => H+ [cytosol] + L-Tyrosine [cytosol]
   Genes: RTMO06100

85. Transport of L-Cysteine
   ATP [cytosol] + L-Cysteine [extracellular space] + Water [cytosol] => ADP [cytosol] + L-Cysteine [cytosol] + H+ [cytosol] + Orthophosphate [cytosol]
   Genes: RTMO06103

86. Transport of L-Cysteine
   L-Cysteine [cytosol] => L-Cysteine [extracellular space]
   Genes: RTMO06104

87. Transport of L-Methionine
   ATP [cytosol] + Water [cytosol] + L-Methionine [extracellular space] => ADP [cytosol] + H+ [cytosol] + L-Methionine [cytosol] + Orthophosphate [cytosol]
   Genes: RTMO06105

88. Transport of L-Methionine
   H+ [cytosol] + L-Methionine [cytosol] => Proton [extracellular space] + L-Methionine [extracellular space]
   Genes: RTMO06106

89. Transport of L-Lysine
   H+ [cytosol] + L-Lysine [extracellular space] => Proton [extracellular space] + L-Lysine [cytosol]
   Genes: RTMO06107 Closed in the default model.

90. Transport of L-Lysine (reversible)
   Proton [extracellular space] + L-Lysine [cytosol] => H+ [cytosol] + L-Lysine [extracellular space]
   Genes: RTMO06107

91. Transport of L-Lysine
   ATP [cytosol] + Water [cytosol] + L-Lysine [extracellular space] => ADP [cytosol] + H+ [cytosol] + L-Lysine [cytosol] + Orthophosphate [cytosol]
   Genes: RTMO06108

92. Transport of L-Arginine
   L-Arginine [extracellular space] + ATP [cytosol] + Water [cytosol] => ADP [cytosol] + L-Arginine [cytosol] + H+ [cytosol] + Orthophosphate [cytosol]
   Genes: RTMO06109

93. Transport of L-Arginine
   L-Arginine [cytosol] + H+ [cytosol] => L-Arginine [extracellular space] + Proton [extracellular space]
   Genes: RTMO06110 Closed in the default model.

94. Transport of L-Arginine (reversible)
   L-Arginine [extracellular space] + Proton [extracellular space] => L-Arginine [cytosol] + H+ [cytosol]
   Genes: RTMO06110

95. Transport of L-Histidine
   H+ [cytosol] + L-Histidine [cytosol] => Proton [extracellular space] + L-Histidine [extracellular space]
   Genes: RTMO06112

96. Transport of L-Histidine
   ATP [cytosol] + Water [cytosol] + L-Histidine [extracellular space] => ADP [cytosol] + H+ [cytosol] + L-Histidine [cytosol] + Orthophosphate [cytosol]
   Genes: RTMO06113

97. Transport of L-Histidine (reversible)
   Proton [extracellular space] + L-Histidine [extracellular space] => H+ [cytosol] + L-Histidine [cytosol]
   Genes: RTMO06112

98. Transport of L-Aspartate
   L-Aspartate [extracellular space] + ATP [cytosol] + Water [cytosol] => ADP [cytosol] + L-Aspartate [cytosol] + H+ [cytosol] + Orthophosphate [cytosol]
   Genes: RTMO06114

99. Transport of L-Aspartate
   L-Aspartate [cytosol] + H+ [cytosol] => L-Aspartate [extracellular space] + Proton [extracellular space]
   Genes: RTMO06115 Closed in the default model.

100. Transport of L-Aspartate (reversible)
   L-Aspartate [extracellular space] + Proton [extracellular space] => L-Aspartate [cytosol] + H+ [cytosol]
   Genes: RTMO06115

101. Transport of L-Glutamate
   ATP [cytosol] + L-Glutamate [extracellular space] + Water [cytosol] => ADP [cytosol] + L-Glutamate [cytosol] + H+ [cytosol] + Orthophosphate [cytosol]
   Genes: RTMO06117

102. Transport of L-Glutamate
   L-Glutamate [cytosol] + H+ [cytosol] => L-Glutamate [extracellular space] + Proton [extracellular space]
   Genes: RTMO06118

103. Transport of L-Glutamate (reversible)
   L-Glutamate [extracellular space] + Proton [extracellular space] => L-Glutamate [cytosol] + H+ [cytosol]
   Genes: RTMO06118

104. Transport of L-Asparagine
   L-Asparagine [cytosol] + H+ [cytosol] => L-Asparagine [extracellular space] + Proton [extracellular space]
   Genes: RTMO06119

105. Transport of L-Asparagine (reversible)
   L-Asparagine [extracellular space] + Proton [extracellular space] => L-Asparagine [cytosol] + H+ [cytosol]
   Genes: RTMO06119

106. Transport of L-Proline
   H+ [cytosol] + L-Proline [cytosol] => Proton [extracellular space] + L-Proline [extracellular space]
   Genes: RTMO06122

107. Transport of L-Proline
   ATP [cytosol] + Water [cytosol] + L-Proline [extracellular space] => ADP [cytosol] + H+ [cytosol] + Orthophosphate [cytosol] + L-Proline [cytosol]
   Genes: RTMO06123

108. Transport of L-Proline (reversible)
   Proton [extracellular space] + L-Proline [extracellular space] => H+ [cytosol] + L-Proline [cytosol]
   Genes: RTMO06122

109. Glycine betaine transport via ABC transporter
   ATP [cytosol] + Glycine betaine [extracellular space] + Water [cytosol] => ADP [cytosol] + Glycine betaine [cytosol] + H+ [cytosol] + Orthophosphate [cytosol]
   Genes: RTMO06156

110. Glycine betaine transport via proton antiport
   Glycine betaine [cytosol] + Proton [extracellular space] => Glycine betaine [extracellular space] + H+ [cytosol]
   Genes: RTMO06157